GCA_010669225.1 (dienerlab/2026_strain_course): sucrose degradation II (sucrose synthase)
Organism: an organism or community that the file does not name
14 reactions and 4 genes.

- UTP + Glucose-1-phosphate <-> PPi + UDP-glucose in the cytosol. UTP:alpha-D-glucose-1-phosphate uridylyltransferase (EC 2.7.7.64, 2.7.7.9), encoded by CP048627_1_2193.
- ATP + D-Fructose -> H+ + ADP + D-fructose-6-phosphate in the cytosol. ATP:D-fructose 6-phosphotransferase (EC 2.7.1.1, 2.7.1.2), no gene assigned.
- D-glucose-6-phosphate <-> D-fructose-6-phosphate in the cytosol. D-glucose-6-phosphate aldose-ketose-isomerase (EC 5.3.1.9), encoded by CP048627_1_2118.
- beta-D-Glucose 6-phosphate <-> D-fructose-6-phosphate in the cytosol. beta-D-Glucose 6-phosphate ketol-isomerase (EC 5.3.1.9), encoded by CP048627_1_2118.
- Glucose-1-phosphate <-> D-glucose-6-phosphate in the cytosol. alpha-D-Glucose 1-phosphate 1,6-phosphomutase (EC 5.4.2.2), encoded by CP048627_1_2119.
- D-glucose-6-phosphate <-> beta-D-Glucose 6-phosphate in the cytosol. alpha-D-Glucose 6-phosphate ketol-isomerase (EC 5.3.1.9), encoded by CP048627_1_2118.
- Glucose-1-phosphate <-> beta-D-Glucose 6-phosphate in the cytosol. alpha-D-glucose 1,6-phosphomutase (EC 5.4.2.2), encoded by CP048627_1_2119.
- Ribose 1-phosphate <-> ribose-5-phosphate in the cytosol. D-Ribose 1,5-phosphomutase (EC 5.4.2.7), encoded by CP048627_1_2119 or CP048627_1_517.
- alpha-D-Hexose 1-phosphate <-> alpha-D-Hexose 6-phosphate in the cytosol. alpha-D-Hexose 1-phosphate 1,6-phosphomutase (EC 5.4.2.2), encoded by CP048627_1_2119.
- UTP + beta-L-Arabinose 1-phosphate <-> PPi + UDP-L-arabinose in the cytosol. UTP:beta-L-arabinose-1-phosphate uridylyltransferase (EC 2.7.7.64, 2.7.7.9), encoded by CP048627_1_2193.
- ATP + D-Fructose -> H+ + ADP + 6-O-phosphonato-beta-D-fructofuranose in the cytosol. ATP:D-fructose 6-phosphotransferase (EC 2.7.1.1, 2.7.1.2), no gene assigned.
- 6-O-phosphonato-alpha-D-glucopyranose <-> 6-O-phosphonato-beta-D-fructofuranose in the cytosol. alpha-D-Glucose 6-phosphate ketol-isomerase (EC 5.3.1.9), encoded by CP048627_1_2118.
- Ribose 1-phosphate <-> alpha-D-Ribose 5-phosphate in the cytosol. D-Ribose 1,5-phosphomutase (EC 5.4.2.7), encoded by CP048627_1_2119 or CP048627_1_517.
- ATP + FRUCTOSE -> H+ + ADP + 6-O-phosphonato-beta-D-fructofuranose in the cytosol. ATP:D-fructose 6-phosphotransferase (EC 2.7.1.1, 2.7.1.2), no gene assigned.

Genes: CP048627_1_2193, CP048627_1_2118, CP048627_1_2119, CP048627_1_517